One subsystem of 1496.2542.PATRIC.KEGGprot.bhi (csbl/cdifficile_diet_interactions), a genome-scale metabolic model of an organism or community that the file does not name: 15 reactions and 31 genes.
The model file names no subsystems; reactions are grouped by the subsystem or pathway that their identifiers have in BiGG, VMH, KEGG or MetaCyc, so a group may be only a fragment of its pathway.
Identifiers like cdf:CD630_01740 are KEGG genes, often of other species, which seem to stand in for this genome's matching genes.

reaction | equation | compartment | EC | gene rule | PMID
carbon-monoxide,water:ferredoxin oxidoreductase | CO2 + 3 H+ + Reducedferredoxin <-> CO + H2O + Oxidizedferredoxin | cytosol | 1.2.7.4 | cdf:CD630_01740 or tfr:BR63_06570 or cdf:CD630_01750 or dhy:DESAM_22496 or twi:Thewi_0374 or cdc:CD196_0661 | -
Carbon Monoxide Dehydrogenase/Acetyl-Coa Synthase (Codh/Acs) | 5-Methyl-H4MPT + CoA + CO -> Acetyl-CoA + H+ + H4MPT | cytosol | 1.2.7.4, 1.2.99.2, 2.1.1.- | cdf:CD630_07260 or cdf:CD630_07250 | -
5,10-methylenetetrahydromethanopterin:glycine hydroxymethyltransferase | H4MPT + L-Serine <-> 5,10-Methylenetetrahydromethanopterin + H2O + Glycine | cytosol | 2.1.2.-, 2.1.2.1 | cdf:CD630_28340 or cdc:CD196_2568 | -
D-Arabino-Hex-3-Ulose-6-Phosphate Isomerase | D-arabino-6-Phospho-hex-3-ulose <-> D-fructose-6-phosphate | cytosol | 5.3.1.27 | metz:METMT2_0695 or mfv:Mfer_1158 or ast:Asulf_00165 | -
Phosphofructokinase | ATP + D-fructose-6-phosphate <-> ADP + H+ + D-fructose-1,6-bisphosphate | cytosol | 2.7.1.11 | cdf:CD630_33950 or pdc:CDIF630_03359 or cdf:CD630_31100 | -
Fructose-1,6-Bisphosphatase, Putative / D-Fructose-1,6-Bisphosphate 1-Phosphohydrolase, Putative / Fbpase, Putative | H2O + D-fructose-1,6-bisphosphate <-> Phosphate + D-fructose-6-phosphate | cytosol | 3.1.3.11 | cdc:CD196_1051 | -
Fructose-Bisphosphate Aldolase, Putative | Glycerone-phosphate + Glyceraldehyde3-phosphate <-> D-fructose-1,6-bisphosphate | cytosol | 4.1.2.13 | cdc:CD196_0388 or cdc:CD196_2932 | -
rxn07849 | Formylmethanofuran + H2O <-> Methanofuran + Formate | cytosol | 1.2.99.5 | dth:DICTH_1969 or pdc:CDIF630_00293 or dfl:DFE_1350 | -
Formate dehydrogenase (NADP+) | NADP + Formate -> NADPH + CO2 | cytosol | 1.17.1.10, 1.2.1.43 | chy:CHY_0733 or psel:GM415_12865 | -
(2S)-Lactyl-2-Diphospho-5'-Guanosine:7,8-Didemethyl-8-Hydroxy-5-Deazariboflavin Lactylphosphotransferase | 7,8-didemethyl-8-hydroxy-5-deazariboflavin + lactyl-(2)-diphospho-(5')-guanosine -> 10-[(2S,3S,4R)-5-{[(1S)-1-carboxylatoethyl phosphonato]oxy}-2,3,4-trihydroxypentyl]-8-hydroxy- 2,4-dioxo-2H,3H,4H,10H-pyrimido[4,5-b]quinolin-3-ide + H+ + GMP | cytosol | 2.7.8.28 | mfv:Mfer_0319 | -
L-glutamate:coenzyme F420-0 ligase (GDP-forming) | 10-[(2S,3S,4R)-5-{[(1S)-1-carboxylatoethyl phosphonato]oxy}-2,3,4-trihydroxypentyl]-8-hydroxy- 2,4-dioxo-2H,3H,4H,10H-pyrimido[4,5-b]quinolin-3-ide + L-Glutamate + GTP -> Coenzyme F420-1 + Phosphate + GDP + H+ | cytosol | 6.3.2.31 | mst:Msp_1402 or kbs:EPA93_18905 or rxy:Rxyl_0973 | -
L-glutamate:coenzyme F420-1 ligase (GDP-forming) | Coenzyme F420-1 + L-Glutamate + GTP -> Coenzyme F420 + Phosphate + GDP + H+ | cytosol | 6.3.2.34 | mst:Msp_1402 or kbs:EPA93_18905 or rxy:Rxyl_0973 | -
Coenzyme B:coenzyme M:methanophenazine oxidoreductase | CoM-S-S-CoB + Dihydromethanophenazine <-> HTP + Methanophenazine + CoM | cytosol | 1.8.98.1 | mhaz:BHR79_08975 | -
dimethylamine:5-hydroxybenzimidazolylcobamide Co-methyltransferase | (CH3)2NH + CoM <-> Methyl CoM + Methanamine | cytosol | 2.1.1.249 | psor:RSJ16_09065 | -
Methylamine:L-glutamate N-methyltransferase | Methanamine + L-Glutamate <-> N-Methyl-L-glutamate + NH3 | cytosol | 2.1.1.21 | cdc:CD196_0777 | -

Genes: cdf:CD630_01740, tfr:BR63_06570, cdf:CD630_01750, dhy:DESAM_22496, twi:Thewi_0374, cdc:CD196_0661, metz:METMT2_0695, mfv:Mfer_1158, ast:Asulf_00165, dth:DICTH_1969, pdc:CDIF630_00293, dfl:DFE_1350, cdf:CD630_28340, cdc:CD196_2568, mst:Msp_1402, kbs:EPA93_18905, rxy:Rxyl_0973, chy:CHY_0733, psel:GM415_12865, mfv:Mfer_0319, cdc:CD196_0777, cdf:CD630_33950, pdc:CDIF630_03359, cdf:CD630_31100, cdc:CD196_1051, mhaz:BHR79_08975, cdc:CD196_0388, cdc:CD196_2932, cdf:CD630_07260, cdf:CD630_07250, psor:RSJ16_09065

Subsystem: Methane metabolism